Drug metabolism in Escherichia coli STEC C165 02
Subsystem of AGORA2 Escherichia coli STEC C165 02, a genome-scale metabolic model of Escherichia coli STEC C165 02, version 2.01. It holds 183 reactions and 3 genes.

- 1-hydroxy S-ibuprofen-glucuronide + H2O → 1-hydroxy S-ibuprofen + D-glucuronate + H+ in the cytosol. 1-hydroxy S-ibuprofen beta-glucuronidase, encoded by 754085.3.2150_56.peg.
- 1-OH-midazolam-glucuronide + H2O → 1-OH-midazolam + D-glucuronate in the cytosol. 1-OH-midazolam-glucuronide beta-glucuronidase, encoded by 754085.3.2150_56.peg.
- 2-hydroxy-atorvastatin-acyl-glucuronide + H2O → 2-hydroxy-atorvastatin-acid / ortho-hydroxy-atorvastatin acid + D-glucuronate + H+ in the cytosol. 2-hydroxy-atorvastatin-acyl-glucuronide beta-glucuronidase, encoded by 754085.3.2150_56.peg.
- 2-hydroxy-atorvastatin-lactone-glucuronide + H2O → 2-hydroxy-atorvastatin-lactone / ortho-hydroxy-atorvastatin lactone + D-glucuronate in the cytosol. 2-hydroxy-atorvastatin-lactone-glucuronide beta-glucuronidase, encoded by 754085.3.2150_56.peg.
- 2-hydroxy S-ibuprofen-glucuronide + H2O → 2-hydroxy-S-ibuprofen + D-glucuronate + H+ in the cytosol. 2-hydroxy-S-ibuprofen beta-glucuronidase, encoded by 754085.3.2150_56.peg.
- 2-Hydroxy Carbamazepine Glucuronide + H2O → 2-Hydroxycarbamazepine + D-glucuronate in the cytosol. 2-Hydroxy Carbamazepine Glucuronide beta-glucuronidase, encoded by 754085.3.2150_56.peg.
- 2-Hydroxymetronidazole Glucuronide + H2O → 2-Hydroxymetronidazole + D-glucuronate in the cytosol. 2-Hydroxymetronidazole Glucuronide beta-glucuronidase, encoded by 754085.3.2150_56.peg.
- 3-hydroxy S-ibuprofen-glucuronide + H2O → 3-hydroxy S-ibuprofen + D-glucuronate + H+ in the cytosol. 3-hydroxy S-ibuprofen beta-glucuronidase, encoded by 754085.3.2150_56.peg.
- 3-Hydroxy Carbamazepine Glucuronide + H2O → 3-Hydroxycarbamazepine + D-glucuronate in the cytosol. 3-Hydroxy Carbamazepine Glucuronide beta-glucuronidase, encoded by 754085.3.2150_56.peg.
- 3-Hydroxydesloratadine Glucuronide + H2O → 3-Hydroxydesloratadine + D-glucuronate in the cytosol. 3-Hydroxydesloratadine Glucuronide beta-glucuronidase, encoded by 754085.3.2150_56.peg.
- 3-Hydroxy N-Desethylamiodarone Glucuronide (3-Hydroxy_MDEA_Glc) (M15) + H2O → 3-Hydroxy N-Desethylamiodarone (3-Hydroxy_MDEA) (M8) + D-glucuronate in the cytosol. 3-Hydroxy N-Desethylamiodarone Glucuronide (3-Hydroxy_MDEA_Glc) (M15) beta-glucuronidase, encoded by 754085.3.2150_56.peg.
- 3-Hydroxymorphinan O-Glucuronide + H2O → 3-Hydroxymorphinan + D-glucuronate in the cytosol. 3-Hydroxymorphinan O-Glucuronide beta-glucuronidase, encoded by 754085.3.2150_56.peg.
- 4-Dehydroxytempol 1-O-Glucuronide + H2O → 4-Dehydroxytempol + D-glucuronate + H+ in the cytosol. 4-Dehydroxytempol 1-O-Glucuronide beta-glucuronidase, encoded by 754085.3.2150_56.peg.
- 4-OH-midazolam-glucuronide + H2O → 4-OH-midazolam + D-glucuronate in the cytosol. 4-OH-midazolam-glucuronide beta-glucuronidase, encoded by 754085.3.2150_56.peg.
- 4-Hydroxydiclofenac Glucuronide + H2O → 4-Hydroxydiclofenac + D-glucuronate + H+ in the cytosol. 4-Hydroxydiclofenac Glucuronide beta-glucuronidase, encoded by 754085.3.2150_56.peg.
- 4-Hydroxybenzyl Ketoprofen Glucuronide + H2O → 4-Hydroxybenzyl Ketoprofen + D-glucuronate + H+ in the cytosol. 4-Hydroxybenzyl Ketoprofen Glucuronide beta-glucuronidase, encoded by 754085.3.2150_56.peg.
- 4-Hydroxy Levamisole Glucuronide + H2O → 4-Hydroxy Levamisole (M1) + D-glucuronate in the cytosol. 4-Hydroxy Levamisole Glucuronide beta-glucuronidase, encoded by 754085.3.2150_56.peg.
- 4-Hydroxymethamphetamine Glucuronide + H2O → 4-Hydroxymethamphetamine + D-glucuronate + H+ in the cytosol. 4-Hydroxymethamphetamine Glucuronide beta-glucuronidase, encoded by 754085.3.2150_56.peg.
- 4-Hydroxypropranolol Glucuronide + H2O → 4-Hydroxypropanolol + D-glucuronate in the cytosol. 4-Hydroxypropranolol Glucuronide beta-glucuronidase, encoded by 754085.3.2150_56.peg.
- 4-Hydroxy Triazolam Glucuronide + H2O → 4-Hydroxytriazolam + D-glucuronate in the cytosol. 4-Hydroxy Triazolam Glucuronide beta-glucuronidase, encoded by 754085.3.2150_56.peg.
- 4-Hydroxyvoriconazole Glucuronide + H2O → 4-Hydroxyvoriconazole + D-glucuronate + H+ in the cytosol. 4-Hydroxyvoriconazole Glucuronide beta-glucuronidase, encoded by 754085.3.2150_56.peg.
- 5,6-Dihydro-5-fluorouracil + NADP+ ⇌ 5-Fluorouracil + H+ + NADPH in the cytosol. Dihydrouracil Dehydrogenase (NADP) (5,6-dihydro-fluorouracil), encoded by 754085.3.2801_36.peg.
- 5-hydroxy-fluvastatin-glucuronide + H2O → 5-hydroxy-fluvastatin + D-glucuronate in the cytosol. 5-hydroxy-fluvastatin-glucuronide beta-glucuronidase, encoded by 754085.3.2150_56.peg.
- 5-Hydroxy-Sulfapyridine-O-Glucuronide + H2O → 5-Hydroxy-Sulfapyridine + D-glucuronate + H+ in the cytosol. 5-Hydroxy-Sulfapyridine-O-Glucuronide beta-glucuronidase, encoded by 754085.3.2150_56.peg.
- 6-beta-OH-gliclazide-glucuronide + H2O → 6-beta-OH-gliclazide + D-glucuronate in the cytosol. 6-beta-OH-gliclazide-glucuronide beta-glucuronidase, encoded by 754085.3.2150_56.peg.
- 6-hydroxy-fluvastatin-glucuronide + H2O → 6-hydroxy-fluvastatin + D-glucuronate in the cytosol. 6-hydroxy-fluvastatin-glucuronide beta-glucuronidase, encoded by 754085.3.2150_56.peg.
- 7-beta-OH-gliclazide-glucuronide + H2O → 7-beta-OH-gliclazide + D-glucuronate in the cytosol. 7-beta-OH-gliclazide beta-glucuronidase, encoded by 754085.3.2150_56.peg.
- 7-hydroxy-Efavirenz Glucuronide + H2O → 7-hydroxy-Efavirenz + D-glucuronate + H+ in the cytosol. 7-hydroxy-Efavirenz Glucuronide beta-glucuronidase, encoded by 754085.3.2150_56.peg.
- 8,14-Dihydroxyefavirenz Glucuronide + H2O → 8,14-Dihydroxyefavirenz + D-glucuronate + H+ in the cytosol. 8 14-Dihydroxyefavirenz Glucuronide beta-glucuronidase, encoded by 754085.3.2150_56.peg.
- 8-hydroxy-Efavirenz Glucuronide + H2O → 8-hydroxy-Efavirenz + D-glucuronate + H+ in the cytosol. 8-hydroxy-Efavirenz Glucuronide beta-glucuronidase, encoded by 754085.3.2150_56.peg.
- Acetaminophen glucuronide + H2O → acetaminophen/ paracetamol + D-glucuronate in the cytosol. Acetaminophen glucuronide beta-glucuronidase, encoded by 754085.3.2150_56.peg.
- Acetaminophen Glucuronide + H2O → acetaminophen/ paracetamol + D-glucuronate in the cytosol. Acetaminophen Glucuronide beta-glucuronidase, encoded by 754085.3.2150_56.peg.
- Acetyl 4-Aminobenzoylglycine Glucuronide + H2O → Acetyl 4-Aminobenzoylglycine + D-glucuronate in the cytosol. Acetyl 4-Aminobenzoylglycine Glucuronide beta-glucuronidase, encoded by 754085.3.2150_56.peg.
- O2 [periplasm] + R788 (Fostamatinib) [periplasm] → CO2 [periplasm] + H+ [cytosol] + phosphate [cytosol] + R406 [periplasm]. Glycerone Phosphate Phosphohydrolase (Fostamatinib), periplasmatic, no gene assigned.
- 4-Hydroxyalprazolam Glucuronide + H2O → 4-Hydroxyalprazolam + D-glucuronate in the cytosol. 4-Hydroxyalprazolam Glucuronide beta-glucuronidase, encoded by 754085.3.2150_56.peg.
- Alpha-Hydroxyalprazolam Glucuronide + H2O → Alpha-Hydroxyalprazolam + D-glucuronate in the cytosol. Alpha-Hydroxyalprazolam Glucuronide beta-glucuronidase, encoded by 754085.3.2150_56.peg.
- Desmethylalfentanil Glucuronide (AM14 Glucuronide) + H2O → Desmethylalfentanil (AM14) + D-glucuronate + H+ in the cytosol. Desmethylalfentanil Glucuronide (AM14 Glucuronide) beta-glucuronidase, encoded by 754085.3.2150_56.peg.
- AM1c-glucuronide (cyclosporine) + H2O → AM1c (cyclosporine) + D-glucuronate in the cytosol. AM1c-glucuronide (cyclosporine) beta-glucuronidase, encoded by 754085.3.2150_56.peg.
- N-(4-Hydroxyphenyl)Propanamide Glucuronide (AM5 Glucuronide) + H2O → N-(4-Hydroxyphenyl)Propanamide (AM5) + D-glucuronate + H+ in the cytosol. N-(4-Hydroxyphenyl)Propanamide Glucuronide (AM5 Glucuronide) beta-glucuronidase, encoded by 754085.3.2150_56.peg.
- Desmethylnoralfentanil Glucuronide (AM6 Glucuronide) + H2O → Desmethylnoralfentanil (AM6) + D-glucuronate + H+ in the cytosol. Desmethylnoralfentanil Glucuronide (AM6 Glucuronide) beta-glucuronidase, encoded by 754085.3.2150_56.peg.
- Carboxylamiodarone Glucuronide (M19) + H2O → Carboxylamiodarone (M12) + D-glucuronate + H+ in the cytosol. Carboxylamiodarone Glucuronide (M19) beta-glucuronidase, encoded by 754085.3.2150_56.peg.
- Amiodarone Glucuronide (M16) + H2O → Amiodarone + D-glucuronate + H+ in the cytosol. Amiodarone Glucuronide (M16) beta-glucuronidase, encoded by 754085.3.2150_56.peg.
- Amantadine M6 Glucuronide + H2O → Oxidation Product Of M3 M6 + D-glucuronate in the cytosol. Amantadine M6 Glucuronide beta-glucuronidase, encoded by 754085.3.2150_56.peg.
- 4-Aminobenzoylglycine Glucuronide + H2O → 4-Aminobenzoylglycine + D-glucuronate in the cytosol. 4-Aminobenzoylglycine Glucuronide beta-glucuronidase, encoded by 754085.3.2150_56.peg.
- atorvastatin-acyl-glucuronide / G2 → atorvastatin-lactone + D-glucuronate in the cytosol. atorvastatin-acyl-glucuronide / G2 beta-glucuronidase, encoded by 754085.3.2150_56.peg.
- atorvastatin-ether-glucuronide -G1 + 2 H2O → atorvastatin-acid + 2 D-glucuronate in the cytosol. atorvastatin-ether-glucuronide -G1 beta-glucuronidase, encoded by 754085.3.2150_56.peg.
- atorvastatin-lactone-ether-glucuronide / G3 + H2O → atorvastatin-lactone + D-glucuronate in the cytosol. atorvastatin-lactone-ether-glucuronide / G3 beta-glucuronidase, encoded by 754085.3.2150_56.peg.
- Bis-(P-Hydroxy-Phenyl)-Pyridyl-2-Methane Glucuronide + H2O → (Bis-(P-Hydroxyphenyl)-Pyridyl-2-Methane + D-glucuronate + H+ in the cytosol. Bis-(P-Hydroxy-Phenyl)-Pyridyl-2-Methane Glucuronide beta-glucuronidase, encoded by 754085.3.2150_56.peg.
- BILR M10 + H2O → BILR 355 + D-glucuronate + H+ in the cytosol. BILR M10 beta-glucuronidase, encoded by 754085.3.2150_56.peg.
- BILR M12 + H2O → BILR M7 + D-glucuronate + H+ in the cytosol. BILR M12 beta-glucuronidase, encoded by 754085.3.2150_56.peg.
- BILR M15 + H2O → BILR M14 + D-glucuronate + H+ in the cytosol. BILR M15 beta-glucuronidase, encoded by 754085.3.2150_56.peg.
- BILR M16 + H2O → BILR 355 + D-glucuronate + H+ in the cytosol. BILR M16 beta-glucuronidase, encoded by 754085.3.2150_56.peg.
- Bosentan Glucuronide + H2O → Bosentan + D-glucuronate + H+ in the cytosol. Bosentan Glucuronide beta-glucuronidase, encoded by 754085.3.2150_56.peg.
- Benzoic Acid Glucuronide + H2O → benzoate + D-glucuronate + H+ in the cytosol. Benzoic Acid Glucuronide beta-glucuronidase, encoded by 754085.3.2150_56.peg.
- Chloramphenicol [periplasm] + H+ [cytosol] + NADPH [cytosol] ⇌ H2O [cytosol] + NADP+ [cytosol] + Nitrosochloramphenicol [periplasm]. Chloramphenicol Microbiota nitroreduction, periplasmatic, no gene assigned.
- S-carboxy ibuprofen glucuronide + H2O → S-carboxy ibuprofen + D-glucuronate + H+ in the cytosol. S-carboxy ibuprofen beta-glucuronidase, encoded by 754085.3.2150_56.peg.
- Carbamazepine Glucuronide + H2O → Carbamazepine + D-glucuronate in the cytosol. Carbamazepine Glucuronide beta-glucuronidase, encoded by 754085.3.2150_56.peg.
- 4 H+ [cytosol] + 0.5 O2 [cytosol] + Ubiquinol-8 [cytosol] → H2O [cytosol] + 4 H+ [periplasm] + Ubiquinone-8 [cytosol]. Cytochrome Cbb3 oxidase (Ubiquinol), periplasmatic, no gene assigned.
- CD6168 Glucuronide + H2O → CD6168 + D-glucuronate + 2 H+ in the cytosol. CD6168 Glucuronide beta-glucuronidase, encoded by 754085.3.2150_56.peg.
- Chloramphenicol 3-Glucuronide + H2O → Chloramphenicol + D-glucuronate in the cytosol. Chloramphenicol 3-Glucuronide beta-glucuronidase, encoded by 754085.3.2150_56.peg.
- Carboxycelecoxib Glucuronide + H2O → Carboxycelecoxib + D-glucuronate + H+ in the cytosol. Carboxycelecoxib Glucuronide beta-glucuronidase, encoded by 754085.3.2150_56.peg.
- Celecoxib Glucuronide + H2O → Celecoxib + D-glucuronate in the cytosol. Celecoxib Glucuronide beta-glucuronidase, encoded by 754085.3.2150_56.peg.
- Clopidogrel Acyl-Beta-D-Glucuronide + H2O → Clopidogrel Carboxylic Acid + D-glucuronate in the cytosol. Clopidogrel Acyl-Beta-D-Glucuronide beta-glucuronidase, encoded by 754085.3.2150_56.peg.
- cerivastatin-M1-glucuronide + H2O → cerivastatin-M1 + D-glucuronate in the cytosol. cerivastatin-M1-glucuronide beta-glucuronidase, encoded by 754085.3.2150_56.peg.
- cerivastatin-M23-glucuronide + H2O → cerivastatin-M23 + D-glucuronate in the cytosol. cerivastatin-M23-glucuronide beta-glucuronidase, encoded by 754085.3.2150_56.peg.
- Clonazepam [periplasm] + 3 H+ [cytosol] + 3 NADPH [cytosol] ⇌ 7-Aminoclonazepam [periplasm] + 2 H2O [cytosol] + 3 NADP+ [cytosol]. Clonazepam Microbiota nitroreduction, periplasmatic, no gene assigned.
- Deaminated Amiodarone Glucuronide (M14) + H2O → Deaminated Amiodarone (M5) + D-glucuronate in the cytosol. Deaminated Amiodarone Glucuronide (M14) beta-glucuronidase, encoded by 754085.3.2150_56.peg.
- Diclofenac Acyl Glucuronide + H2O → Diclofenac + D-glucuronate + H+ in the cytosol. Diclofenac Acyl Glucuronide beta-glucuronidase, encoded by 754085.3.2150_56.peg.
- Di-N-Desethylamiodarone Glucuronide Conjugate (DDEA_Glc) + H2O → Di-N-Desethylamiodarone (DDEA) + D-glucuronate in the cytosol. Di-N-Desethylamiodarone Glucuronide Conjugate (DDEA_Glc) beta-glucuronidase, encoded by 754085.3.2150_56.peg.
- Desmethylastemozole Glucuronide + H2O → Desmethylastemizole + D-glucuronate in the cytosol. Desmethylastemozole Glucuronide beta-glucuronidase, encoded by 754085.3.2150_56.peg.
- Digoxin 16-Glucuronide + H2O → Digoxin + D-glucuronate + H+ in the cytosol. Digoxin 16-Glucuronide beta-glucuronidase, encoded by 754085.3.2150_56.peg.
- Deleobuvir Glucuronide + H2O → Deleobuvir + D-glucuronate + 2 H+ in the cytosol. Deleobuvir Glucuronide beta-glucuronidase, encoded by 754085.3.2150_56.peg.
- Donepezil Metabolite M11 + H2O → 6-O-Desmethyldonepezil + D-glucuronate in the cytosol. Donepezil Metabolite M11 beta-glucuronidase, encoded by 754085.3.2150_56.peg.
- Donepezil Metabolite M12 + H2O → 5-O-Desmethyl Donepezil + D-glucuronate in the cytosol. Donepezil Metabolite M12 beta-glucuronidase, encoded by 754085.3.2150_56.peg.
- Donepezil Metabolite M13 + H2O → Donepezil Metabolite M9 + D-glucuronate in the cytosol. Donepezil Metabolite M13 beta-glucuronidase, encoded by 754085.3.2150_56.peg.
- Donepezil Metabolite M14 + H2O → Donepezil Metabolite M9 + D-glucuronate in the cytosol. Donepezil Metabolite M14 beta-glucuronidase, encoded by 754085.3.2150_56.peg.
- Etravarine Dihydroxylated Glucuronide + H2O → Etravarine Dihydroxylated (M4, M5, M6) + D-glucuronate + H+ in the cytosol. Etravarine Dihydroxylated Glucuronide beta-glucuronidase, encoded by 754085.3.2150_56.peg.
- Dihydroxyvoriconazole Glucuronide + H2O → Dihydroxyvoriconazole + D-glucuronate + H+ in the cytosol. Dihydroxyvoriconazole Glucuronide beta-glucuronidase, encoded by 754085.3.2150_56.peg.
- Dextrorphan O-Glucuronide + H2O → Dextrorphan + D-glucuronate + H+ in the cytosol. Dextrorphan O-Glucuronide beta-glucuronidase, encoded by 754085.3.2150_56.peg.
- Efavirenz Glucuronide + H2O → Efavirenz + D-glucuronate + H+ in the cytosol. Efavirenz Glucuronide beta-glucuronidase, encoded by 754085.3.2150_56.peg.
- Eltrombopag Glucuronide (M2) + H2O → Eltrombopag + D-glucuronate + H+ in the cytosol. Eltrombopag Glucuronide (M2) beta-glucuronidase, encoded by 754085.3.2150_56.peg.
- Eltrombopag M4 (Glucuronide Conjugate) + H2O → D-glucuronate + H+ + Sb_Y (Intermediate Of M4) in the cytosol. Eltrombopag M4 (Glucuronide Conjugate) beta-glucuronidase, encoded by 754085.3.2150_56.peg.
- 17beta-estradiol 3-glucosiduronic acid + H2O → Estradiol c + D-glucuronate + H+ in the cytosol. Estradiol-17-glucuronide beta-glucuronidase, encoded by 754085.3.2150_56.peg.
- 16-Glucuronide-estriol + H2O → Estriol c + D-glucuronate + H+ in the cytosol. Estriol-16-glucuronide beta-glucuronidase, encoded by 754085.3.2150_56.peg.
- estrone 3-glucosiduronic acid + H2O → Estrone cytosol + D-glucuronate + H+ in the cytosol. Estrone-3-glucuronide beta-glucuronidase, encoded by 754085.3.2150_56.peg.
- Ezetimibe Glucuronide + H2O → Ezetimibe + D-glucuronate in the cytosol. Ezetimibe Glucuronide beta-glucuronidase, encoded by 754085.3.2150_56.peg.
- 5-Fluorocytosine + H2O + H+ → 5-Fluorouracil + Ammonium in the cytosol. Cytosine Deaminase (5-Fluorocytosine), encoded by 754085.3.835.peg.
- 5-Fluorocytosine + H2O + H+ → 5-Fluorouracil + Ammonium in the periplasm. Cytosine Deaminase (5-Fluorocytosine), periplasmatic, no gene assigned.
- fluvstatin-glucuronide + H2O → fluvastatin + D-glucuronate in the cytosol. fluvstatin-glucuronide beta-glucuronidase, encoded by 754085.3.2150_56.peg.
- des-isopropyl-dihydro-fluvastatin-tetranor-glucuronide + H2O → des-isopropyl-dihydro-fluvastatin-tetranor + D-glucuronate in the cytosol. des-isopropyl-dihydro-fluvastatin-tetranor-glucuronide beta-glucuronidase, encoded by 754085.3.2150_56.peg.
- Galantamine Glucuronide + H2O → D-glucuronate + Galantamine in the cytosol. Galantamine Glucuronide beta-glucuronidase, encoded by 754085.3.2150_56.peg.
- Gemfibrozil 1-O-Beta-Glucuronide + H2O → D-glucuronate + Gemfibrozil + H+ in the cytosol. Gemfibrozil 1-O-Beta-Glucuronide beta-glucuronidase, encoded by 754085.3.2150_56.peg.
- M3 Glucuronide + H2O → D-glucuronate + Gemfibrozil M3 (Benzoic Acid Metabolite) + H+ in the cytosol. M3 Glucuronide beta-glucuronidase, encoded by 754085.3.2150_56.peg.
- M2 Glucuronide + H2O → D-glucuronate + Gemfibrozil M2 (Benzyl Alcohol Metabolite) + H+ in the cytosol. M2 Glucuronide beta-glucuronidase, encoded by 754085.3.2150_56.peg.
- M1 Glucuronide + H2O → D-glucuronate + Gemfibrozil M1 (4-Ring Hydroxylated Metabolite) + H+ in the cytosol. M1 Glucuronide beta-glucuronidase, encoded by 754085.3.2150_56.peg.
- glucuronide-thiomethyl-acetaminophen conjugate + H2O → D-glucuronate + thiomethyl-conjugate-acetaminophen in the cytosol. glucuronide-thiomethyl-acetaminophen conjugate beta-glucuronidase, encoded by 754085.3.2150_56.peg.
- ATP [cytosol] + H2O [cytosol] + potassium [periplasm] → ADP [cytosol] + H+ [periplasm] + potassium [cytosol] + phosphate [cytosol]. H+/K+ Gastric/Non-Gastric P-ATPase And ABC ATPase, periplasmatic (EC 3.6.3.10, 3.6.3.12), no gene assigned.
- H2O + Hesperetin 3,7-Diglucuronide → D-glucuronate + Hesperetin 7-O-Glucuronide (Aglycone Of Hesperidin) in the cytosol. Hesperetin 3 7-Diglucuronide beta-glucuronidase, encoded by 754085.3.2150_56.peg.
- H2O + Hesperetin 7-O-Glucuronide (Aglycone Of Hesperidin) → D-glucuronate + Hesperetin in the cytosol. Hesperetin 7-O-Glucuronide (Aglycone Of Hesperidin) beta-glucuronidase, encoded by 754085.3.2150_56.peg.
- H2O + Hesperetin 3,7-Diglucuronide → D-glucuronate + Hesperetin 3-O-Glucuronide (Aglycone Of Hesperidin) in the cytosol. Hesperetin 3 7-Diglucuronide beta-glucuronidase, encoded by 754085.3.2150_56.peg.
- H2O + Hesperetin 3-O-Glucuronide (Aglycone Of Hesperidin) → D-glucuronate + Hesperetin in the cytosol. Hesperetin 3-O-Glucuronide (Aglycone Of Hesperidin) beta-glucuronidase, encoded by 754085.3.2150_56.peg.
- H2O + Hesperetin 3-O-Glucuronide 7-Sulfate → D-glucuronate + H+ + Hesperetin 7-O-Sulfate in the cytosol. Hesperetin 3-O-Glucuronide 7-Sulfate beta-glucuronidase, encoded by 754085.3.2150_56.peg.
- H2O + Hesperetin 7-O-Glucuronide 3-Sulfate → D-glucuronate + H+ + Hesperetin 3-O-Sulfate in the cytosol. Hesperetin 7-O-Glucuronide 3-Sulfate beta-glucuronidase, encoded by 754085.3.2150_56.peg.
- H2O + ibuprofen acyl glucuronide → D-glucuronate + H+ + ibuprofen-S in the cytosol. ibuprofen acyl glucuronide beta-glucuronidase, encoded by 754085.3.2150_56.peg.
- H2O + Indomethacin Glucuronide → D-glucuronate + H+ + Indomethacin in the cytosol. Indomethacin Glucuronide beta-glucuronidase, encoded by 754085.3.2150_56.peg.
- H2O + Indanyl Glucuronide M1 → D-glucuronate + H+ + Indinavir in the cytosol. Indanyl Glucuronide M1 beta-glucuronidase, encoded by 754085.3.2150_56.peg.
- H2O + Isosorbide 5-Mononitrate 2-Beta-D-Glucuronide → D-glucuronate + Isosorbide 5-Mononitrate in the cytosol. Isosorbide 5-Mononitrate 2-Beta-D-Glucuronide beta-glucuronidase, encoded by 754085.3.2150_56.peg.
- H2O + Ketoprofen Glucuronide → D-glucuronate + H+ + Ketoprofen (2-(3-Benzoylphenyl)Propionic Acid) in the cytosol. Ketoprofen Glucuronide beta-glucuronidase, encoded by 754085.3.2150_56.peg.
- H2O + Losartan-N1-glucuronide → D-glucuronate + H+ + Losartan in the cytosol. Losartan-N1-glucuronide beta-glucuronidase, encoded by 754085.3.2150_56.peg.
- H2O + Losartan-M4 (glucuronide derivative) → D-glucuronate + H+ + Losartan-E3174/ losartan-M6 in the cytosol. Losartan-M4 (glucuronide derivative) beta-glucuronidase, encoded by 754085.3.2150_56.peg.
- H2O + Losartan-N2-glucuronide / Losartan-M7 → D-glucuronate + H+ + Losartan in the cytosol. Losartan-N2-glucuronide / Losartan-M7 beta-glucuronidase, encoded by 754085.3.2150_56.peg.
- H2O + Midazolam-Glucuronide → D-glucuronate + H+ + Midazolam in the cytosol. Midazolam-glucuronide beta-glucuronidase, encoded by 754085.3.2150_56.peg.
- H2O + Midazolam Glucuronide → D-glucuronate + Midazolam in the cytosol. Midazolam Glucuronide beta-glucuronidase, encoded by 754085.3.2150_56.peg.
- H2O + Misonidazole Glucuronide → D-glucuronate + Misonidazole in the cytosol. Misonidazole Glucuronide beta-glucuronidase, encoded by 754085.3.2150_56.peg.
- H2O + Morphine 3-Glucuronide → D-glucuronate + H+ + Morphine in the cytosol. Morphine 3-Glucuronide beta-glucuronidase, encoded by 754085.3.2150_56.peg.
- H2O + Morphine 6-Glucuronide → D-glucuronate + H+ + Morphine in the cytosol. Morphine 6-Glucuronide beta-glucuronidase, encoded by 754085.3.2150_56.peg.
- H2O + Metronidazole Beta-D-Glucuronide → D-glucuronate + Metronidazole in the cytosol. Metronidazole Beta-D-Glucuronide beta-glucuronidase, encoded by 754085.3.2150_56.peg.
- H2O + Nisoldipine (M5) Glucuronide → D-glucuronate + H+ + Nisoldipine (M5) in the cytosol. Nisoldipine (M5) Glucuronide beta-glucuronidase, encoded by 754085.3.2150_56.peg.
- H2O + H+ + Norverapamil Glucuronide → D-glucuronate + Norverapamil in the cytosol. Norverapamil Glucuronide beta-glucuronidase, encoded by 754085.3.2150_56.peg.
- Norverapamil [cytosol] → Norverapamil [periplasm]. beta-glucuronidase reaction product export Norverapamil, periplasmatic, no gene assigned.
- 3 H+ [periplasm] + 3 NADPH [cytosol] + Nitrazepam, Benzalin, Neozepam [periplasm] ⇌ 7-Amino Nitrozepam [periplasm] + 2 H2O [periplasm] + 3 NADP+ [cytosol]. Nitrazepam Microbiota nitroreduction, periplasmatic, no gene assigned.
- N-Hydroxylated Phenacetin Glucuronide + H2O → N-Hydroxylated Phenacetin + D-glucuronate in the cytosol. N-Hydroxylated Phenacetin Glucuronide beta-glucuronidase, encoded by 754085.3.2150_56.peg.
- H2O + O-Desmethylepigalantamine Glucuronide → D-glucuronate + O-Desmethylepigalantamine in the cytosol. O-Desmethylepigalantamine Glucuronide beta-glucuronidase, encoded by 754085.3.2150_56.peg.
- H2O + O-Desmethylgalantamine Glucuronide → D-glucuronate + O-Desmethylgalantamine in the cytosol. O-Desmethylgalantamine Glucuronide beta-glucuronidase, encoded by 754085.3.2150_56.peg.
- H2O + Etravarine Monohydroxylated Glucuronide (M7) → D-glucuronate + H+ + Etravarine Monohydroxylated (M1, M2, M3) in the cytosol. Etravarine Monohydroxylated Glucuronide (M7) beta-glucuronidase, encoded by 754085.3.2150_56.peg.
- H2O + Phenobarbital O-Glucuronide → D-glucuronate + P-Hydroxyphenobarbital in the cytosol. Phenobarbital O-Glucuronide beta-glucuronidase, encoded by 754085.3.2150_56.peg.
- H2O + 3-(3-Hydroxyphenyl)Propionate Glucuronide → D-glucuronate + p-hydroxyphenylpropionic acid in the cytosol. 3-(3-Hydroxyphenyl)Propionate Glucuronide beta-glucuronidase, encoded by 754085.3.2150_56.peg.
- H2O + Phenacetin Glucuronide → N-Hydroxylated Phenacetin + D-glucuronate in the cytosol. Phenacetin Glucuronide beta-glucuronidase, encoded by 754085.3.2150_56.peg.
- H2O + Probenecid Acyl Beta-D-Glucuronide → D-glucuronate + H+ + Probenecid in the cytosol. Probenecid Acyl Beta-D-Glucuronide beta-glucuronidase, encoded by 754085.3.2150_56.peg.
- H2O + Prontosil Glucuronide → D-glucuronate + Prontosil in the cytosol. Prontosil Glucuronide beta-glucuronidase, encoded by 754085.3.2150_56.peg.
- H2O + Propranolol Glucuronide → D-glucuronate + Propranolol in the cytosol. Propranolol Glucuronide beta-glucuronidase, encoded by 754085.3.2150_56.peg.
- H2O + Paroxetine Mii Glucuronide → D-glucuronate + H+ + Paroxetine Mii in the cytosol. Paroxetine Mii Glucuronide beta-glucuronidase, encoded by 754085.3.2150_56.peg.
- H2O + Paroxetine Mi Glucuronide → D-glucuronate + H+ + Paroxetine Mi in the cytosol. Paroxetine Mi Glucuronide beta-glucuronidase, encoded by 754085.3.2150_56.peg.
- 2 H2O + pitavastatin-glucuronide → 2 D-glucuronate + 2 H+ + pitavastatin in the cytosol. pitavastatin-glucuronide beta-glucuronidase, encoded by 754085.3.2150_56.peg.
- H2O + pravastatin glucuronide → D-glucuronate + pravastatin in the cytosol. pravastatin glucuronide beta-glucuronidase, encoded by 754085.3.2150_56.peg.
- H2O + Lactam N-Glucuronide Of R406 → D-glucuronate + H+ + R406 in the cytosol. Lactam N-Glucuronide Of R406 beta-glucuronidase, encoded by 754085.3.2150_56.peg.
- H2O + Glucuronide R529 → D-glucuronate + H+ + R529 in the cytosol. Glucuronide R529 beta-glucuronidase, encoded by 754085.3.2150_56.peg.
- H2O + regorafenib-N-ß-glucuronide → D-glucuronate + H+ + Regorafenib in the cytosol. Regorafenib-glucuronide beta-glucuronidase, encoded by 754085.3.2150_56.peg.
- H2O + Repaglinide Acyl-Beta-D-Glucuronide → D-glucuronate + H+ + Repaglinide in the cytosol. Repaglinide Acyl-Beta-D-Glucuronide beta-glucuronidase, encoded by 754085.3.2150_56.peg.
- H2O + SKF 104557 Carbamyl Glucuronide → CO2 + D-glucuronate + H+ + SKF 104557 (N-Despropyl Ropinirole) in the cytosol. SKF 104557 Carbamyl Glucuronide beta-glucuronidase, encoded by 754085.3.2150_56.peg.
- H2O + SKF 96990 Glucuronide → D-glucuronate + SKF 96990 in the cytosol. SKF 96990 Glucuronide beta-glucuronidase, encoded by 754085.3.2150_56.peg.
- H2O + SKF 89124 Glucuronide → D-glucuronate + Hydroxy Ropinirole in the cytosol. SKF 89124 Glucuronide beta-glucuronidase, encoded by 754085.3.2150_56.peg.
- 2 H2O + rosuvastatin-glucuronide → 2 D-glucuronate + 2 H+ + rosuvastatin in the cytosol. rosuvastatin-glucuronide beta-glucuronidase, encoded by 754085.3.2150_56.peg.
- R-6-Hydroxywarfarin Glucuronate + H2O → R-6-Hydroxywarfarin + D-glucuronate + 2 H+ in the cytosol. R-6-Hydroxywarfarin Glucuronate beta-glucuronidase, encoded by 754085.3.2150_56.peg.
- R-7-Hydroxy Warfarin Glucuronate + H2O → R-7-Hydroxywarfarin + D-glucuronate + 2 H+ in the cytosol. R-7-Hydroxy Warfarin Glucuronate beta-glucuronidase, encoded by 754085.3.2150_56.peg.
- R-8-Hydroxywarfarin Glucuronate + H2O → R-8-Hydroxywarfarin + D-glucuronate + 2 H+ in the cytosol. R-8-Hydroxywarfarin Glucuronate beta-glucuronidase, encoded by 754085.3.2150_56.peg.
- H2O + SCH 488128 → Ezetimibe + D-glucuronate in the cytosol. SCH 488128 beta-glucuronidase, encoded by 754085.3.2150_56.peg.
- H2O + SCH 57871 Glucuronide → D-glucuronate + SCH 57871 in the cytosol. SCH 57871 Glucuronide beta-glucuronidase, encoded by 754085.3.2150_56.peg.
- 2-Demethylmenaquinol 8 [cytosol] + selenate [periplasm] → 2-Demethylmenaquinone 8 [cytosol] + H2O [periplasm] + selenite [periplasm]. Selenate reductase (2-demethylmenaquinone), periplasmatic, no gene assigned.
- Menaquinol 8 [cytosol] + selenate [periplasm] → H2O [periplasm] + Menaquinone 8 [cytosol] + selenite [periplasm]. Selenate reductase (Menaquinol), periplasmatic, no gene assigned.
- H2O + Nw 1689 Acyl Glucuronide → D-glucuronate + H+ + Nw 1689 (N-Dealkylated Safinamide) in the cytosol. Nw 1689 Acyl Glucuronide beta-glucuronidase, encoded by 754085.3.2150_56.peg.
- H2O + Sulfathiazole Glucuronide → D-glucuronate + Sulfathiazole in the cytosol. Sulfathiazole Glucuronide beta-glucuronidase, encoded by 754085.3.2150_56.peg.
- H2O + simvastatin-acyl-glucuronide → D-glucuronate + H+ + simvastatin dihydroxy acid form in the cytosol. simvastatin-acyl-glucuronide beta-glucuronidase, encoded by 754085.3.2150_56.peg.
- H2O + 2-Sulfamoylacetylphenol Glucuronide → D-glucuronate + H+ + 2-Sulfamoylacetylphenol in the cytosol. 2-Sulfamoylacetylphenol Glucuronide beta-glucuronidase, encoded by 754085.3.2150_56.peg.
- H2O + SN38 glucuronide → D-glucuronate + H+ + SN-38 in the cytosol. SN38 glucuronide beta-glucuronidase, encoded by 754085.3.2150_56.peg.
- H2O + Sulfinpyrazone Glucuronide → D-glucuronate + Sulfinpyrazone in the cytosol. Sulfinpyrazone Glucuronide beta-glucuronidase, encoded by 754085.3.2150_56.peg.
- H2O + Sulfinpyrazone Sulfone Glucuronide → D-glucuronate + Sulfinpyrazone Sulfone in the cytosol. Sulfinpyrazone Sulfone Glucuronide beta-glucuronidase, encoded by 754085.3.2150_56.peg.
- H2O + Sitagliptin M3 (Ether Glucuronide Conjugate Of A Hydroxylated Derivative) → D-glucuronate + Sitagliptin in the cytosol. Sitagliptin M3 (Ether Glucuronide Conjugate Of A Hydroxylated Derivative) beta-glucuronidase, encoded by 754085.3.2150_56.peg.
- H2O + H+ + Sitagliptin M4 (N-Carbomyl Glucuronide Conjugate) → CO2 + D-glucuronate + Sitagliptin in the cytosol. Sitagliptin M4 (N-Carbomyl Glucuronide Conjugate) beta-glucuronidase, encoded by 754085.3.2150_56.peg.
- S-4-Hydroxywarfarin Glucuronate + H2O → S-4-Hydroxywarfarin + D-glucuronate + 2 H+ in the cytosol. S-4-Hydroxywarfarin Glucuronate beta-glucuronidase, encoded by 754085.3.2150_56.peg.
- S-6-Hydroxywarfarin Glucuronate + H2O → S-6-Hydroxywarfarin + D-glucuronate + 2 H+ in the cytosol. S-6-Hydroxywarfarin Glucuronate beta-glucuronidase, encoded by 754085.3.2150_56.peg.
- H2O + N-(2-Methyl-3-Chlorophenyl)-Anthranilic Acid → D-glucuronate + H+ + Tolfenamic Acid in the cytosol. N-(2-Methyl-3-Chlorophenyl)-Anthranilic Acid beta-glucuronidase, encoded by 754085.3.2150_56.peg.
- H2O + Troglitazone Glucuronide → D-glucuronate + Troglitazone in the cytosol. Troglitazone Glucuronide beta-glucuronidase, encoded by 754085.3.2150_56.peg.
- 2 H+ [periplasm] + NADH [cytosol] + NADP+ [cytosol] → 2 H+ [cytosol] + NAD+ [cytosol] + NADPH [cytosol]. NAD(P) transhydrogenase, periplasmatic (EC 1.6.1.1), no gene assigned.
- H2O + N-(2-Hydroxymethyl-3-Chlorophenyl)-Anthranilic Acid → D-glucuronate + H+ + Tolfenamic Acid 2 in the cytosol. N-(2-Hydroxymethyl-3-Chlorophenyl)-Anthranilic Acid beta-glucuronidase, encoded by 754085.3.2150_56.peg.
- H2O + N-(2-Hydroxymethyl-3-Chloro-4-Hydroxyphenyl)-Anthranilic Acid → D-glucuronate + H+ + Tolfenamic Acid 2A in the cytosol. N-(2-Hydroxymethyl-3-Chloro-4-Hydroxyphenyl)-Anthranilic Acid beta-glucuronidase, encoded by 754085.3.2150_56.peg.
- H2O + N-(2-Formyl-3-Chlorophenyl) Anthranilic Acid → D-glucuronate + H+ + Tolfenamic Acid 3 in the cytosol. N-(2-Formyl-3-Chlorophenyl) Anthranilic Acid beta-glucuronidase, encoded by 754085.3.2150_56.peg.
- H2O + Tolfenamic Acid M4A → D-glucuronate + H+ + Tolfenamic Acid 1A in the cytosol. Tolfenamic Acid M4A beta-glucuronidase, encoded by 754085.3.2150_56.peg.
- H2O + N-(2-Methyl-3- Chloro-4-Hydroxyphenyl)-Anthranilic Acid → D-glucuronate + H+ + Tolfenamic Acid 1A in the cytosol. N-(2-Methyl-3- Chloro-4-Hydroxyphenyl)-Anthranilic Acid beta-glucuronidase, encoded by 754085.3.2150_56.peg.
- H2O + Tolfenamic Acid M5A → D-glucuronate + Tolfenamic Acid 1B in the cytosol. Tolfenamic Acid M5A beta-glucuronidase, encoded by 754085.3.2150_56.peg.
- H2O + Tolfenamic Acid M5B → D-glucuronate + N-(2-Methyl-3-Chloro-5-Hydroxyphenyl)-Anthranilic Acid in the cytosol. Tolfenamic Acid M5B beta-glucuronidase, encoded by 754085.3.2150_56.peg.
- H2O + N-(2-Methyl-3-Chloro-5-Hydroxyphenyl)-Anthranilic Acid → D-glucuronate + H+ + Tolfenamic Acid 1B in the cytosol. N-(2-Methyl-3-Chloro-5-Hydroxyphenyl)-Anthranilic Acid beta-glucuronidase, encoded by 754085.3.2150_56.peg.
- H2O + N-(2-Carboxy-3-Chlorophenyl)-Anthranilic Acid → D-glucuronate + H+ + Tolfenamic Acid 4 in the cytosol. N-(2-Carboxy-3-Chlorophenyl)-Anthranilic Acid beta-glucuronidase, encoded by 754085.3.2150_56.peg.
- H2O + N-(2-Methyl-3-Chloro-4-Metoxyphenyl)-Anthranilic Acid → D-glucuronate + H+ + Tolfenamic Acid 1X in the cytosol. N-(2-Methyl-3-Chloro-4-Metoxyphenyl)-Anthranilic Acid beta-glucuronidase, encoded by 754085.3.2150_56.peg.
- H2O + Telmisartan Glucuronide → D-glucuronate + H+ + Telmisartan in the cytosol. Telmisartan Glucuronide beta-glucuronidase, encoded by 754085.3.2150_56.peg.
- H2O + Tolcapone N-Acetyl Amino Glucuronide → D-glucuronate + Tolcapone N-Acetyl Amino Metabolite in the cytosol. Tolcapone N-Acetyl Amino Glucuronide beta-glucuronidase, encoded by 754085.3.2150_56.peg.
- H2O + Tolcapone Amine Glucuronide → D-glucuronate + Tolcapone Amine Derivative in the cytosol. Tolcapone Amine Glucuronide beta-glucuronidase, encoded by 754085.3.2150_56.peg.
- H2O + Tolcapone 3-Beta-D-Glucuronide → D-glucuronate + Tolcapone in the cytosol. Tolcapone 3-Beta-D-Glucuronide beta-glucuronidase, encoded by 754085.3.2150_56.peg.
- H2O + Tempol 1-O-Glucuronide And 4-O-Glucoside → D-glucuronate + H+ + Tempol 4-O-Glucoside in the cytosol. Tempol 1-O-Glucuronide And 4-O-Glucoside beta-glucuronidase, encoded by 754085.3.2150_56.peg.
- H2O + Tempol 4-O-Glucuronide → D-glucuronate + H+ + Tempol Hydroxylamine in the cytosol. Tempol 4-O-Glucuronide beta-glucuronidase, encoded by 754085.3.2150_56.peg.
- H2O + thiomethyl-sulphoxide-acetaminophen-glucuronide → D-glucuronate + thiomethyl-sulphoxide-conjugate-acetaminophen in the cytosol. thiomethyl-sulphoxide-acetaminophen-glucuronide beta-glucuronidase, encoded by 754085.3.2150_56.peg.
- 2 S-Adenosyl-L-homocysteine + Eltrombopag M3 (Glucuronide Conjugate) + 4 H+ + 2 NADH → 2 S-Adenosyl-L-methionine + D-glucuronate + 2 NAD+ + Sb-611855 (Intermediate Of M3) in the cytosol. Eltrombopag M3 (Glucuronide Conjugate) beta-glucuronidase, encoded by 754085.3.2150_56.peg.
- S-Adenosyl-L-methionine + glucuronide-conjugate of 3-methoxy-acetaminophen + H2O → 3-methoxy-acetaminophen + S-Adenosyl-L-homocysteine + D-glucuronate + H+ in the cytosol. glucuronide-conjugate of 3-methoxy-acetaminophen beta-glucuronidase, encoded by 754085.3.2150_56.peg.

Genes: 754085.3.2150_56.peg, 754085.3.2801_36.peg, 754085.3.835.peg